Generated by homology with MetaCyc database (JunGeng/Microbiota-D3): photosynthetic 3-hydroxybutanoate biosynthesis (engineered)
Organism: Streptococcus sp. C150
3 reactions and 3 genes.

1. enolase;phosphoglycerate enolase;phosphopyruvate hydratase (2PGADEHYDRAT-RXN), EC 4.2.1.11
   2-phospho-D-glycerate <-> phosphoenolpyruvate + H2O  (system)
   Genes: WP_002889001.1

2. pyruvate kinase (PEPDEPHOS-RXN), EC 2.7.1.40
   ADP + phosphoenolpyruvate + H+ -> ATP + pyruvate  (system)
   Genes: WP_037608823.1

3. pyruvate dehydrogenase (PYRUVDEH-RXN)
   CoA + NAD+ + pyruvate -> acetyl-CoA + CO2 + NADH  (system)
   Genes: WP_008534608.1

Genes: WP_002889001.1, WP_008534608.1, WP_037608823.1